Cardiolipin Biosynthesis CL(20:4(5Z,8Z,11Z,14Z)/22:6(4Z,7Z,10Z,13Z,16Z,19Z)/16:0/22:5(4Z,7Z,10Z,13Z,16Z)) (SMP0287177)

Organism: Homo sapiens
Category: Metabolite Pathway / Metabolic

Summary
Cardiolipin (CL) is an important component of the inner mitochondrial membrane where it constitutes about 20% of the total lipid composition. It is essential for the optimal function of numerous enzymes that are involved in mitochondrial energy metabolism (Wikipedia). Cardiolipin biosynthesis occurs mainly in the mitochondria, but there also exists an alternative synthesis route for CDP-diacylglycerol that takes place in the endoplasmic reticulum. This second route may supplement this pathway. All membrane-localized enzymes are coloured dark green in the image. First, dihydroxyacetone phosphate (or glycerone phosphate) from glycolysis is used by the cytosolic enzyme glycerol-3-phosphate dehydrogenase [NAD(+)] to synthesize sn-glycerol 3-phosphate. Second, the mitochondrial outer membrane enzyme glycerol-3-phosphate acyltransferase esterifies an acyl-group to the sn-1 position of sn-glycerol 3-phosphate to form 1-acyl-sn-glycerol 3-phosphate (lysophosphatidic acid or LPA). Third, the enzyme 1-acyl-sn-glycerol-3-phosphate acyltransferase converts LPA into phosphatidic acid (PA or 1,2-diacyl-sn-glycerol 3-phosphate) by esterifying an acyl-group to the sn-2 position of the glycerol backbone. PA is then transferred to the inner mitochondrial membrane to continue cardiolipin synthesis. Fourth, magnesium-dependent phosphatidate cytidylyltransferase catalyzes the conversion of PA into CDP-diacylglycerol. Fifth, CDP-diacylglycerol--glycerol-3-phosphate 3-phosphatidyltransferase synthesizes phosphatidylglycerophosphate (PGP). Sixth, phosphatidylglycerophosphatase and protein-tyrosine phosphatase dephosphorylates PGP to form phosphatidylglycerol (PG). Last, cardiolipin synthase catalyzes the synthesis of cardiolipin by transferring a phosphatidyl group from a second CDP-diacylglycerol to PG. It requires a divalent metal cation cofactor.

Reactions among these elements
1. Dihydroxyacetone phosphate + NADH => Glycerol 3-phosphate + NAD; catalysed by Glycerol-3-phosphate dehydrogenase [NAD(+)], cytoplasmic (GPD1)
2. Arachidonyl-CoA + Glycerol 3-phosphate => Coenzyme A + LysoPA(20:4(5Z,8Z,11Z,14Z)/0:0); catalysed by Glycerol-3-phosphate acyltransferase (GPAM)
3. LysoPA(20:4(5Z,8Z,11Z,14Z)/0:0) + Docosahexaenoyl-CoA => PA(20:4(5Z,8Z,11Z,14Z)/22:6(4Z,7Z,10Z,13Z,16Z,19Z)) + Coenzyme A; catalysed by 1-Acyl-sn-glycerol-3-phosphate acyltransferase epsilon (AGPAT5)
4. Cytidine triphosphate + PA(20:4(5Z,8Z,11Z,14Z)/22:6(4Z,7Z,10Z,13Z,16Z,19Z)) => Pyrophosphate + CDP-DG(20:4(5Z,8Z,11Z,14Z)/22:6(4Z,7Z,10Z,13Z,16Z,19Z)); catalysed by Phosphatidate cytidylyltransferase 2 (CDS2)
5. CDP-DG(20:4(5Z,8Z,11Z,14Z)/22:6(4Z,7Z,10Z,13Z,16Z,19Z)) + Glycerol 3-phosphate => PGP(20:4(5Z,8Z,11Z,14Z)/22:6(4Z,7Z,10Z,13Z,16Z,19Z)) + Cytidine monophosphate; catalysed by CDP-diacylglycerol--glycerol-3-phosphate 3-phosphatidyltransferase, mitochondrial (PGS1)

Proteins
Glycerol-3-phosphate dehydrogenase [NAD(+)], cytoplasmic (GPD1, P21695); 1-Acyl-sn-glycerol-3-phosphate acyltransferase epsilon (AGPAT5, Q9NUQ2); Phosphatidate cytidylyltransferase 2 (CDS2, O95674); CDP-diacylglycerol--glycerol-3-phosphate 3-phosphatidyltransferase, mitochondrial (PGS1, Q32NB8); Phosphatidylglycerophosphatase and protein-tyrosine phosphatase 1 (PTPMT1, Q8WUK0); Cardiolipin synthase (CRLS1, Q9UJA2); Glycerol-3-phosphate acyltransferase

Genes in the diagram
GPAM

Metabolites
Arachidonyl-CoA; CDP-DG(16:0/22:5(4Z,7Z,10Z,13Z,16Z)); CDP-DG(20:4(5Z,8Z,11Z,14Z)/22:6(4Z,7Z,10Z,13Z,16Z,19Z)); Coenzyme A; Cytidine monophosphate; Cytidine triphosphate; Dihydroxyacetone phosphate; Docosahexaenoyl-CoA; Glycerol 3-phosphate; Hydrogen Ion; LysoPA(20:4(5Z,8Z,11Z,14Z)/0:0); NAD; NADH; PA(20:4(5Z,8Z,11Z,14Z)/22:6(4Z,7Z,10Z,13Z,16Z,19Z)); PG(16:0/16:0); PGP(20:4(5Z,8Z,11Z,14Z)/22:6(4Z,7Z,10Z,13Z,16Z,19Z)); Phosphate; Pyrophosphate; Water

References
PMID 16678169, PMID 21173190, PMID 22409430, PMID 18238778, PMID 16460752, PMID 24549054, PMID 7772607, PMID 14702039, PMID 17974005